Lactobacillus plantarum strain K35 (Tjmoutinho/Lactobacillus): Pentose and glucuronate interconversions
Organism: Lactiplantibacillus plantarum
13 reactions and 18 genes.
The model file names no subsystems; reactions are grouped by the subsystem or pathway that their identifiers have in BiGG, VMH, KEGG or MetaCyc, so a group may be only a fragment of its pathway.

- NAD + Xylitol <-> NADH + H+ + D-Lyxulose in the cytosol. Xylitol:NAD+ 2-oxidoreductase (D-xylulose-forming) (EC 1.1.1.9), encoded by 1590_._326_._peg_._945.
- Xylose <-> D-Lyxulose in the cytosol. D-xylose aldose-ketose-isomerase (EC 5.3.1.5), encoded by 1590_._326_._peg_._1371.
- ATP + D-Ribulose <-> ADP + H+ + D-Ribulose5-phosphate in the cytosol. ATP:D-ribulose 5-phosphotransferase (EC 2.7.1.16, 2.7.1.47), encoded by 1590_._326_._peg_._2158 or 1590_._326_._peg_._2813.
- UTP + Glucose-1-phosphate <-> PPi + UDP-glucose in the cytosol. UTP:alpha-D-glucose-1-phosphate uridylyltransferase (EC 2.7.7.9), encoded by 1590_._326_._peg_._3167.
- H2O + Digalacturonate <-> 2 D-Galacturonate in the cytosol. rxn05122 (EC 3.2.1.67), encoded by 1590_._326_._peg_._2678.
- NAD + 2-keto-3-deoxygluconate <-> NADH + H+ + 2,5-Diketo-3-deoxy-D-gluconate in the cytosol. 2-Dehydro-3-deoxy-D-gluconate:NAD+ 5-oxidoreductase (EC 1.1.1.125, 1.1.1.127), encoded by 1590_._326_._peg_._2114 or 1590_._326_._peg_._2114.
- ATP + L-Lyxulose <-> ADP + H+ + L-Xylulose 1-phosphate in the cytosol. ATP:L-xylulose 1-phosphotransferase (EC 2.7.1.5), encoded by 1590_._326_._peg_._2184.
- L-Xylulose 1-phosphate <-> Glycerone-phosphate + Glycolaldehyde in the cytosol. L-xylulose 1-phosphate glycolaldehyde-lyase (glycerone-phosphate-forming) (EC 4.1.2.19), encoded by 1590_._326_._peg_._1504 or 1590_._326_._peg_._2153.
- NADP + L-Lyxitol <-> NADPH + H+ + L-Arabinose in the cytosol. L-Arabitol:NADP+ 1-oxidoreductase (EC 1.1.1.21), encoded by 1590_._326_._peg_._2028 or 1590_._326_._peg_._2834.
- L-Arabinose <-> L-Ribulose in the cytosol. L-Arabinose aldose-ketose-isomerase (EC 5.3.1.4), encoded by 1590_._326_._peg_._2156 or 1590_._326_._peg_._1341.
- ATP + L-Ribulose <-> ADP + H+ + L-ribulose-5-phosphate in the cytosol. ATP:L-ribulose 5-phosphotransferase (EC 2.7.1.16), encoded by 1590_._326_._peg_._2158.
- L-ribulose-5-phosphate <-> D-Xylulose5-phosphate in the cytosol. L-ribulose-5-phosphate 4-epimerase (EC 5.1.3.4), encoded by 1590_._326_._peg_._2157.
- L-ribulose-5-phosphate <-> L-Xylulose 5-phosphate in the cytosol. L-ribulose-5-phosphate 3-epimerase (EC 5.-.-.-, 5.1.3.1, 5.1.3.22), encoded by 1590_._326_._peg_._2102 or 1590_._326_._peg_._306 or 1590_._326_._peg_._705.